Tyrosine, Tryptophan, and Phenylalanine Metabolism in an organism or community that the file does not name
Subsystem of SRR9205976.asm1 (Gibbons-Lab/2021_microbiome_course_data), a genome-scale metabolic model of an organism or community that the file does not name. It holds 18 reactions and 16 genes.
The model file names no subsystems; reactions are grouped by the subsystem or pathway that their identifiers have in BiGG, VMH, KEGG or MetaCyc, so a group may be only a fragment of its pathway.

- D-Erythrose 4-phosphate + H2O + Phosphoenolpyruvate -> 2-Dehydro-3-deoxy-D-arabino-heptonate 7-phosphate + Phosphate in the cytosol. 3-deoxy-D-arabino-heptulosonate 7-phosphate synthetase (EC 2.5.1.54), encoded by k141_25_241.
- 2-Dehydro-3-deoxy-D-arabino-heptonate 7-phosphate -> 3-Dehydroquinate + Phosphate in the cytosol. 3-dehydroquinate synthase (EC 4.2.3.4), encoded by k141_23_44.
- 3-Dehydroquinate -> 3-Dehydroshikimate + H2O in the cytosol. 3-dehydroquinate dehydratase, irreversible (EC 4.2.1.10), encoded by k141_23_44 or k141_25_319 or k141_7_56.
- 3-Dehydroshikimate + H+ + NADPH <-> NADP+ + Shikimate in the cytosol. Shikimate dehydrogenase (EC 1.1.1.25, 1.1.1.282), encoded by k141_23_44 or k141_60_40.
- ATP + Shikimate -> ADP + H+ + Shikimate 5-phosphate in the cytosol. Shikimate kinase (EC 2.7.1.71), encoded by k141_23_44 or k141_26_174.
- Phosphoenolpyruvate + Shikimate 5-phosphate <-> 5-O-(1-Carboxyvinyl)-3-phosphoshikimate + Phosphate in the cytosol. 3-phosphoshikimate 1-carboxyvinyltransferase (EC 2.5.1.19), encoded by k141_23_44 or k141_7_18.
- 5-O-(1-Carboxyvinyl)-3-phosphoshikimate -> Chorismate + Phosphate in the cytosol. Chorismate synthase (EC 4.2.3.5), encoded by k141_7_17.
- Chorismate -> Prephenate in the cytosol. Chorismate mutase (EC 5.4.99.5), encoded by k141_25_241 or k141_25_242.
- NAD+ + Prephenate -> 3-(4-Hydroxyphenyl)pyruvate + CO2 + NADH in the cytosol. Prephenate dehydrogenase (EC 1.3.1.12), encoded by k141_13_51 or k141_7_18.
- 2-Oxoglutarate + L-Tyrosine <-> 3-(4-Hydroxyphenyl)pyruvate + L-Glutamate in the cytosol. Tyrosine transaminase (EC 2.6.1.1, 2.6.1.5, 2.6.1.57, 2.6.1.9), encoded by k141_26_30 or k141_44_24 or k141_44_40 or k141_5_157.
- 2-Oxoglutarate + L-Phenylalanine <-> L-Glutamate + Phenylpyruvate in the cytosol. Phenylalanine transaminase (EC 2.6.1.1, 2.6.1.5, 2.6.1.57, 2.6.1.9), encoded by k141_26_30 or k141_44_24 or k141_44_40 or k141_5_157.
- H+ + Prephenate -> CO2 + H2O + Phenylpyruvate in the cytosol. Prephenate dehydratase (EC 4.2.1.51, 4.2.1.91), encoded by k141_25_242.
- Anthranilate + 5-Phospho-alpha-D-ribose 1-diphosphate -> Diphosphate + N-(5-Phospho-D-ribosyl)anthranilate in the cytosol. Anthranilate phosphoribosyltransferase (EC 2.4.2.18), no gene assigned.
- N-(5-Phospho-D-ribosyl)anthranilate -> 1-(2-Carboxyphenylamino)-1-deoxy-D-ribulose 5-phosphate in the cytosol. Phosphoribosylanthranilate isomerase (irreversible) (EC 5.3.1.24), no gene assigned.
- 1-(2-Carboxyphenylamino)-1-deoxy-D-ribulose 5-phosphate + H+ -> C'-(3-Indolyl)-glycerol 3-phosphate + CO2 + H2O in the cytosol. Indole-3-glycerol-phosphate synthase (EC 4.1.1.48), no gene assigned.
- C'-(3-Indolyl)-glycerol 3-phosphate + L-Serine -> Glyceraldehyde 3-phosphate + H2O + L-Tryptophan in the cytosol. Tryptophan synthase (indoleglycerol phosphate) (EC 4.2.1.20), no gene assigned.
- H2O + L-Tryptophan <-> Indole + Ammonium + Pyruvate in the cytosol. Tryptophanase (L-tryptophan) (EC 4.1.99.1), encoded by k141_25_434.
- Indole + L-Serine -> H2O + L-Tryptophan in the cytosol. Tryptophan synthase (indole) (EC 4.2.1.122, 4.2.1.20), encoded by k141_60_68.